AGORA2 Shigella flexneri K 227: Purine synthesis
Organism: Shigella flexneri K 227
13 reactions and 13 genes.

1. adenylsuccinate lyase, EC 4.3.2.2
   N6-(1,2-Dicarboxyethyl)-AMP <=> AMP + Fumarate  (cytosol)
   Genes: SFK227_RS06280
   Rhea 16856; KEGG R01083; MetaNetX MNXR95493

2. adenylosuccinate lyase, EC 4.3.2.2
   (S)-2-[5-Amino-1-(5-phospho-D-ribosyl)imidazole-4-carboxamido]succinate <=> 5-Amino-1-(5-Phospho-D-ribosyl)imidazole-4-carboxamide + Fumarate  (cytosol)
   Genes: SFK227_RS06280
   MetaNetX MNXR95494

3. Phosphoribosylaminoimidazolecarboxamide Formyltransferase, EC 2.1.2.3
   10-Formyltetrahydrofolate + 5-Amino-1-(5-Phospho-D-ribosyl)imidazole-4-carboxamide <=> 5-Formamido-1-(5-phospho-D-ribosyl)imidazole-4-carboxamide + 5,6,7,8-Tetrahydrofolate  (cytosol)
   Genes: 766147.3.4004_12.peg
   Rhea 22195; KEGG R04560; MetaNetX MNXR95639

4. IMP Cyclohydrolase, EC 2.1.2.3, 3.5.4.10
   H2O + IMP <=> 5-Formamido-1-(5-phospho-D-ribosyl)imidazole-4-carboxamide  (cytosol)
   Genes: 766147.3.4004_12.peg
   Rhea 18448; KEGG R01127; MetaNetX MNXR100783

5. Glutamine Phosphoribosyldiphosphate Amidotransferase, EC 2.4.2.14
   L-glutamine + H2O + 5-Phospho-alpha-D-ribose 1-diphosphate => L-glutamate + Diphosphate + 5-Phospho-beta-D-ribosylamine  (cytosol)
   Genes: 766147.3.2900.peg
   Rhea 14908; KEGG R01072; MetaNetX MNXR100287

6. phosphoribosylglycinamide synthetase, EC 6.3.4.13
   ATP + Glycine + 5-Phospho-beta-D-ribosylamine => ADP + N1-(5-Phospho-D-ribosyl)glycinamide + H+ + phosphate  (cytosol)
   Genes: 766147.3.4005.peg
   MetaNetX MNXR69784

7. phosphoribosylglycinamide formyltransferase, irreversible, EC 2.1.2.2
   10-Formyltetrahydrofolate + N1-(5-Phospho-D-ribosyl)glycinamide => N2-Formyl-N1-(5-phospho-D-ribosyl)glycinamide + H+ + 5,6,7,8-Tetrahydrofolate  (cytosol)
   Genes: 766147.3.2104_4.peg or 766147.3.3083_3.peg
   MetaNetX MNXR2551

8. Phosphoribosylformylglycinamidine Synthase, EC 6.3.5.3
   ATP + N2-Formyl-N1-(5-phospho-D-ribosyl)glycinamide + L-glutamine + H2O => ADP + 2-(Formamido)-N1-(5-phospho-D-ribosyl)acetamidine + L-glutamate + H+ + phosphate  (cytosol)
   Genes: 766147.3.3143_5_6.peg or 766147.3.3143_5_6.peg
   MetaNetX MNXR103165

9. phosphoribosylaminoimidazole synthase, EC 6.3.3.1
   ATP + 2-(Formamido)-N1-(5-phospho-D-ribosyl)acetamidine => ADP + 5-amino-1-(5-phospho-D-ribosyl)imidazole + 2 H+ + phosphate  (cytosol)
   Genes: 766147.3.3082_8.peg
   MetaNetX MNXR103157

10. Phosphoribosylaminoimidazole carboxylase, EC 4.1.1.21
   5-amino-1-(5-phospho-D-ribosyl)imidazole + ATP + Bicarbonate => 5-amino-1-(5-phospho-D-ribosyl)imidazole-4-carboxylate + ADP + H+ + phosphate  (cytosol)
   Genes: 766147.3.747_15.peg or 766147.3.748_22.peg
   MetaNetX MNXR79878

11. phosphoribosylaminoimidazolesuccinocarboxamide synthase, EC 6.3.2.6
   5-amino-1-(5-phospho-D-ribosyl)imidazole-4-carboxylate + L-aspartate + ATP => (S)-2-[5-Amino-1-(5-phospho-D-ribosyl)imidazole-4-carboxamido]succinate + ADP + H+ + phosphate  (cytosol)
   Genes: 766147.3.3052_10.peg
   MetaNetX MNXR103158

12. GAR transformylase-T, EC 2.1.2.-
   ATP + Formate + N1-(5-Phospho-D-ribosyl)glycinamide => ADP + N2-Formyl-N1-(5-phospho-D-ribosyl)glycinamide + H+ + phosphate  (cytosol)
   Genes: SFK227_RS10145
   MetaNetX MNXR2552

13. Insosine Kinase, EC 2.7.1.73
   ATP + Inosine => ADP + H+ + IMP  (cytosol)
   Genes: SFK227_RS03470
   Rhea 21143; KEGG R01131; MetaNetX MNXR100845

Genes: SFK227_RS06280, 766147.3.4004_12.peg, 766147.3.747_15.peg, 766147.3.748_22.peg, 766147.3.2104_4.peg, 766147.3.3083_3.peg, SFK227_RS10145, 766147.3.2900.peg, SFK227_RS03470, 766147.3.4005.peg, 766147.3.3082_8.peg, 766147.3.3052_10.peg, 766147.3.3143_5_6.peg